Isoquinoline alkaloid biosynthesis in Bacillus cereus E33L
Subsystem of AGORA2 Bacillus cereus E33L, a genome-scale metabolic model of Bacillus cereus E33L, version 2.01. It holds 4 reactions and 5 genes.

reaction | equation | compartment | EC | gene rule | PMID
(R)-reticuline:NADP+ oxidoreductase | 1,2-Dehydroreticulinium + Nicotinamide adenine dinucleotide phosphate - reduced ⇌ Nicotinamide adenine dinucleotide phosphate + (R)-Reticuline | cytosol | - | BF28_RS18505 | -
S-Adenosyl-L-methionine:unsaturated-phospholipid methyltransferase | S-Adenosyl-L-methionine + Phospholipid olefinic fatty acid ⇌ S-Adenosyl-L-homocysteine + proton + Phospholipid methylene fatty acid | cytosol | - | WP_001187667.1 or BF28_RS23235 | -
S-Adenosyl-L-methionine: Avermectin B2a aglycone methyltransferase | Avermectin B2a aglycone + S-Adenosyl-L-methionine ⇌ S-Adenosyl-L-homocysteine + Avermectin A2a aglycone + proton | cytosol | - | WP_000428861.1 or BF28_RS24775 | -
S-adenosyl-L-homocysteine:Norgalanthamine N-methyltransferase | S-Adenosyl-L-methionine + Epinorgalanthamine ⇌ S-Adenosyl-L-homocysteine + Galanthamine + proton | cytosol | - | WP_000428861.1 or BF28_RS24775 | -